Glyoxylate and dicarboxylate metabolism in Gardnerella vaginalis
Subsystem of 2702.455 (emmamglass/bacterialvaginosis_interactions), a genome-scale metabolic model of Gardnerella vaginalis. It holds 3 reactions and 3 genes.
The model file names no subsystems; reactions are grouped by the subsystem or pathway that their identifiers have in BiGG, VMH, KEGG or MetaCyc, so a group may be only a fragment of its pathway.
The model names genes by KEGG entries, such as cgy:CGLY_10085. These are probably homologs, not this organism's own genes.

- 2-Phosphoglycolate + H2O -> Glycolate + Phosphate in the cytosol. Phosphoglycolate Phosphatase, Glyoxysomal (EC 3.1.3.18), encoded by cgy:CGLY_10085 or gva:HMPREF0424_0795.
- H2O + 10-Formyltetrahydrofolate <-> Formate + H+ + Tetrahydrofolate in the cytosol. Formyltetrahydrofolate Hydrolase (EC 3.5.1.10), encoded by hlr:HALLA_02040.
- 3-Oxalomalate <-> Oxaloacetate + Glyoxalate in the cytosol. 3-Oxalomalate Glyoxylate-Lyase (Oxaloacetate-Forming) (EC 4.1.3.13), no gene assigned.

Genes: cgy:CGLY_10085, gva:HMPREF0424_0795, hlr:HALLA_02040